One subsystem of Bifidobacterium longum infantis ATCC 15697 (SysBioengLab/iLR578), a genome-scale metabolic model of Bifidobacterium longum subsp. infantis: 8 reactions and 10 genes.

reaction | equation | compartment | EC | gene rule | PMID
N-Acetylglucosamine Kinase | N-acetyl-D-glucosamine + ATP => N-acetyl-D-glucosamine 6-phosphate(2-) + ADP + H+ | cytosol | 2.7.1.59 | Blon_0879 | -
N-Acetylglucosamine-6-Phosphate Deacetylase | N-acetyl-D-glucosamine 6-phosphate(2-) + H2O => acetate + D-Glucosamine 6-phosphate | cytosol | 3.5.1.25 | Blon_0882 | -
Glucosamine-6-Phosphate Deaminase | D-Glucosamine 6-phosphate + H2O => D-Fructose 6-phosphate + Ammonium | cytosol | 3.5.99.6 | Blon_0881 | -
Glutamine-Fructose-6-Phosphate Transaminase | D-Fructose 6-phosphate + L-glutamine => D-Glucosamine 6-phosphate + L-glutamate(1-) | cytosol | 2.6.1.16 | Blon_2018 | -
UDP-N-Acetylglucosamine Diphosphorylase | N-Acetyl-D-glucosamine 1-phosphate + H+ + UTP => Diphosphate + UDP-N-acetyl-alpha-D-glucosamine(2-) | cytosol | 2.7.7.23 | Blon_1727 | -
UDP-N-Acetylglucosamine 4-Epimerase | UDP-N-acetyl-alpha-D-glucosamine(2-) <=> UDP-N-acetyl-D-galactosamine(2-) | cytosol | 5.1.3.7 | Blon_2171 or Blon_0538 or Blon_0626 | -
UDP-N-acetylglucosamine 1-carboxyvinyltransferase (EC 2.5.1.7) | Phosphoenolpyruvate + UDP-N-acetyl-alpha-D-glucosamine(2-) <=> phosphate + UDP-N-acetyl-3-O-(1-carboxyvinyl)-D-glucosamine | cytosol | 2.5.1.7 | Blon_2321 | -
UDPgalactopyranose mutase | UDP-D-galactose(2-) => UDP-D-galacto-1,4-furanose | cytosol | 5.4.99.9 | Blon_2376 | -

Genes: Blon_0879, Blon_0882, Blon_0881, Blon_2018, Blon_2171, Blon_0538, Blon_0626, Blon_2321, Blon_1727, Blon_2376

Subsystem: Aminosugar metabolism